Diaphorobacter-nitroreducens (paromita98/RECONSTRUCTION-OF-GENOME-SCALE-METABOLIC-MODEL): pyridoxal 5'-phosphate salvage II (plants)
Organism: Diaphorobacter nitroreducens
9 reactions and 3 genes.

reaction | equation | compartment | EC | gene rule | PMID
rxn01249_c0: Pyridoxine:NADP+ 4-oxidoreductase | NADP + Pyridoxol <-> H+ + NADPH + Pyridoxal | cytosol | 1.1.1.65 | - | -
rxn00124_c0: ATP:pyridoxal 5'-phosphotransferase | ATP + Pyridoxal -> H+ + ADP + Pyridoxal phosphate | cytosol | 2.7.1.35 | NZ_CP016278_1_959050_959859 | -
rxn09071_c0: pyridoxine 5'-phosphate oxidase (anaerboic | NAD + Pyridoxine phosphate <-> H+ + NADH + Pyridoxal phosphate | cytosol | 1.4.3.5 | NZ_CP016278_1_915679_915053 | -
rxn01251_c0: Pyridoxamine:oxygen oxidoreductase (deaminating) | H2O + O2 + PM -> H2O2 + NH3 + Pyridoxal | cytosol | 1.4.3.5 | NZ_CP016278_1_915679_915053 | -
rxn01252_c0: Pyridoxine:oxygen oxidoreductase (deaminating) | O2 + Pyridoxol -> H2O2 + Pyridoxal | cytosol | 1.4.3.5 | NZ_CP016278_1_2751346_2749763 or NZ_CP016278_1_915679_915053 | -
rxn01396_c0: ATP:pyridoxine 5'-phosphotransferase | ATP + Pyridoxol -> H+ + ADP + Pyridoxine phosphate | cytosol | 2.7.1.35 | NZ_CP016278_1_959050_959859 | -
rxn00209_c0: Pyridoxine 5-phosphate:oxygen oxidoreductase (deaminating) | O2 + Pyridoxine phosphate -> H2O2 + Pyridoxal phosphate | cytosol | 1.4.3.5 | NZ_CP016278_1_915679_915053 | -
rxn01807_c0: ATP:pyridoxal 5'-phosphotransferase | ATP + PM -> H+ + ADP + Pyridoxamine phosphate | cytosol | 2.7.1.35 | NZ_CP016278_1_959050_959859 | -
rxn00208_c0: Pyridoxamine-5'-phosphate:oxygen oxidoreductase (deaminating) | H2O + O2 + Pyridoxamine phosphate -> H2O2 + NH3 + Pyridoxal phosphate | cytosol | 1.4.3.5 | NZ_CP016278_1_915679_915053 | -

Genes: NZ_CP016278_1_959050_959859, NZ_CP016278_1_915679_915053, NZ_CP016278_1_2751346_2749763